Pathway: Sulfur cycle - Desulfovibrio falkowii
KEGG pathway dfk01320
Organism: Desulfovibrio falkowii (Prokaryotes > Bacteria > Thermodesulfobacteriota > Desulfovibrio)
The steps and any description are KEGG's general ones. This genome's genes are matched to them by orthology.
Only part of this genome's gene assignments is listed here.
Class: Pathway map

Reactions
- Sulfate => Adenylyl sulfate. ATP + Sulfate <=> Diphosphate + Adenylyl sulfate (R00529, EC 2.7.7.4). Catalysed by sulfate adenylyltransferase: sat (ACF3NB_08825).
- Sulfite => Protein-trisulfide. Protein-trisulfide + NAD+ + 3 H2O <=> Protein dithiol + Sulfite + NADH + H+ (R00861, EC 1.8.1.22). Catalysed by dissimilatory sulfite reductase alpha subunit: dsrA (ACF3NB_06450), dsrA (ACF3NB_11655).
- Hydrogen sulfide => L-Cysteine. O-Acetyl-L-serine + Hydrogen sulfide <=> L-Cysteine + Acetate (R00897, EC 2.5.1.47). Catalysed by cysteine synthase: cysK (ACF3NB_10490).

Modules complete in this genome
- Cysteine biosynthesis, serine => cysteine (M00021)
